glycine biosynthesis II in uncultured Roseburia sp.
Subsystem of 512314.0 (lanl/friendlyNets), a genome-scale metabolic model of uncultured Roseburia sp.. It holds 3 reactions.
The model file names no subsystems; reactions are grouped by the subsystem or pathway that their identifiers have in BiGG, VMH, KEGG or MetaCyc, so a group may be only a fragment of its pathway.

1. RXN-8629 (rxn25042_c0), EC 1.8.1.4
   DIHYDROLIPOYL-GCVH + NAD => PROTEIN-LIPOYLLYSINE + NADH + H+  (cytosol)

2. glycine:H-protein-lipoyllysine oxidoreductase (decarboxylating, acceptor-amino-methylating) (rxn19764_c0), EC 1.4.4.2
   Glycine + H+ + PROTEIN-LIPOYLLYSINE => CO2 + AMINOMETHYLDIHYDROLIPOYL-GCVH  (cytosol)

3. [protein]-8-S-aminomethyldihydrolipoyllysine:tetrahydrofolate aminomethyltransferase (ammonia-forming) (rxn19766_c0), EC 2.1.2.10
   AMINOMETHYLDIHYDROLIPOYL-GCVH + Tetrahydrofolate => NH3 + 5-10-Methylenetetrahydrofolate + DIHYDROLIPOYL-GCVH  (cytosol)